Path2Models BMID000000142032: genome-scale metabolic model of Rhodobacter sphaeroides (strain ATCC 17025 / ATH 2.4.3)
Generated automatically from KEGG and MetaCyc with the SuBliMinaL Toolbox for the Path2Models project (PMID 24180668). The file also holds 1847 placeholder transport steps without genes, one for each metabolite, which are not listed.

The model has 1918 reactions, 3635 metabolites and 1577 genes. Metabolites by compartment: intracellular 1801, extracellular 1801, biomass 33.
The model assigns no subsystems; reactions are grouped by the KEGG pathway of their KEGG reaction, so a group may be only a fragment of its pathway. Arrows are two-way because the pipeline did not curate directions.

Subsystems (reactions, genes):
- Reactions with no subsystem: 640, 471
- Purine metabolism: 96, 115
- Porphyrin and chlorophyll metabolism: 69, 88
- Pyrimidine metabolism: 66, 75
- Arginine and proline metabolism: 59, 85
- Pyruvate metabolism: 46, 73
- Glycine, serine and threonine metabolism: 45, 74
- Fatty acid biosynthesis: 44, 18
- Glycolysis / Gluconeogenesis: 41, 77
- Glyoxylate and dicarboxylate metabolism: 39, 77
- Carbon fixation pathways in prokaryotes: 37, 75
- Cysteine and methionine metabolism: 37, 52
- Amino sugar and nucleotide sugar metabolism: 34, 54
- Phenylalanine, tyrosine and tryptophan biosynthesis: 33, 45
- Methane metabolism: 32, 65
- Valine, leucine and isoleucine degradation: 31, 37
- Starch and sucrose metabolism: 30, 44
- Alanine, aspartate and glutamate metabolism: 29, 54
- Pentose phosphate pathway: 28, 48
- Carotenoid biosynthesis: 28, 6
- Fatty acid degradation: 27, 34
- Butanoate metabolism: 27, 43
- Citrate cycle (TCA cycle): 26, 34
- One carbon pool by folate: 26, 31
- Nicotinate and nicotinamide metabolism: 25, 25
- Aminoacyl-tRNA biosynthesis: 25, 51
- Valine, leucine and isoleucine biosynthesis: 24, 27
- Carbon fixation in photosynthetic organisms: 23, 59
- Pantothenate and CoA biosynthesis: 23, 37
- Nitrogen metabolism: 23, 49
- Glycerophospholipid metabolism: 22, 27
- Fructose and mannose metabolism: 21, 28
- Ubiquinone and other terpenoid-quinone biosynthesis: 21, 19
- Vitamin B6 metabolism: 21, 15
- Tryptophan metabolism: 20, 24
- Folate biosynthesis: 20, 18
- Glutathione metabolism: 19, 22
- Terpenoid backbone biosynthesis: 18, 30
- Lysine biosynthesis: 18, 32
- Histidine metabolism: 18, 28
- Galactose metabolism: 17, 24
- Propanoate metabolism: 17, 24
- Phenylalanine metabolism: 17, 24
- Pentose and glucuronate interconversions: 15, 27
- Fatty acid elongation: 15, 10
- Sulfur metabolism: 14, 22
- Peptidoglycan biosynthesis: 14, 20
- Riboflavin metabolism: 14, 17
- Lysine degradation: 13, 21
- Tyrosine metabolism: 12, 13
- Selenocompound metabolism: 12, 19
- Lipopolysaccharide biosynthesis: 12, 15
- beta-Alanine metabolism: 11, 16
- Biosynthesis of unsaturated fatty acids: 10, 13
- Benzoate degradation: 10, 22
- Cyanoamino acid metabolism: 10, 10
- Thiamine metabolism: 10, 17
- Biotin metabolism: 10, 11
- Glycerolipid metabolism: 9, 15
- Chloroalkane and chloroalkene degradation: 9, 14
- Taurine and hypotaurine metabolism: 8, 17
- Streptomycin biosynthesis: 8, 12
- Inositol phosphate metabolism: 7, 11
- C5-Branched dibasic acid metabolism: 7, 11
- Styrene degradation: 7, 4
- Ascorbate and aldarate metabolism: 6, 9
- D-Glutamine and D-glutamate metabolism: 6, 23
- Dioxin degradation: 6, 7
- Naphthalene degradation: 6, 3
- Aminobenzoate degradation: 5, 6
- Phenylpropanoid biosynthesis: 5, 2
- Synthesis and degradation of ketone bodies: 4, 11
- Glucosinolate biosynthesis: 4, 5
- Geraniol degradation: 4, 5
- Polyketide sugar unit biosynthesis: 4, 6
- Arachidonic acid metabolism: 4, 4
- Nitrotoluene degradation: 4, 5
- Lipoic acid metabolism: 4, 2
- Caprolactam degradation: 3, 3
- Phosphonate and phosphinate metabolism: 3, 3
- D-Arginine and D-ornithine metabolism: 3, 1
- D-Alanine metabolism: 3, 8
- Butirosin and neomycin biosynthesis: 3, 4
- Polycyclic aromatic hydrocarbon degradation: 3, 1
- Toluene degradation: 3, 3
- Limonene and pinene degradation: 3, 4
- Retinol metabolism: 3, 3
- alpha-Linolenic acid metabolism: 3, 1
- Atrazine degradation: 2, 7
- Novobiocin biosynthesis: 2, 8
- Isoquinoline alkaloid biosynthesis: 2, 6
- Tropane, piperidine and pyridine alkaloid biosynthesis: 2, 8
- Chlorocyclohexane and chlorobenzene degradation: 2, 1
- Sphingolipid metabolism: 2, 1
- Xylene degradation: 2, 6
- Benzoxazinoid biosynthesis: 1, 2
- Biosynthesis of vancomycin group antibiotics: 1, 3
- Tetracycline biosynthesis: 1, 4
- Aflatoxin biosynthesis: 1, 4
- Biosynthesis of type II polyketide products: 1, 1
- Zeatin biosynthesis: 1, 1
- Ethylbenzene degradation: 1, 1
- Biosynthesis of siderophore group nonribosomal peptides: 1, 1
- Penicillin and cephalosporin biosynthesis: 1, 2
- Biosynthesis of ansamycins: 1, 6
- Bisphenol degradation: 1, 2
- Primary bile acid biosynthesis: 1, 0

Biomass reaction BIOMASS_REACTION: glycine + L-tyrosine zwitterion + L-aspartate(1-) + L-lysinium(1+) + L-threonine zwitterion + L-isoleucine zwitterion + L-leucine zwitterion + L-valine zwitterion + L-argininium(1+) + L-asparagine zwitterion + glutamate(1-) + L-glutamine zwitterion + L-proline + L-histidine zwitterion + L-alanine zwitterion + L-serine + L-cysteine zwitterion + L-methionine zwitterion + L-phenylalanine + L-tryptophan zwitterion + AMP + GMP(3-) + CMP + UMP(2-) + dAMP + dGMP(2-) + dCMP(2-) + dTMP + glycogen + ATP => ADP + phosphate + biomass